pyrimidine deoxyribonucleotides biosynthesis from CTP in an organism that the file does not name
Subsystem of halo_metacycmodel_50 (Halo-GEM), a genome-scale metabolic model of an organism that the file does not name. It holds 5 reactions and 5 genes.

- CDP + Red-Thioredoxin => dCDP + Ox-Thioredoxin + H2O in the system. CDP reductase (EC 1.17.4.1), encoded by g2066.
- ATP + dCDP => ADP + dCTP in the system. dCDP kinase (EC 2.7.4.6), encoded by g1134 or g2611.
- dUMP + (-)CH2H4folate => DIHYDROFOLATE-GLU-N + dTMP in the system. dTMP synthase;thymidylate synthase;5,10-methylenetetrahydrofolate:dUMP C-methyltransferase (EC 2.1.1.45), encoded by g0598.
- ATP + dTMP => ADP + dTDP in the system. thymidylate kinase;dTMP kinase (EC 2.7.4.12, 2.7.4.13, 2.7.4.9), encoded by g0316.
- ATP + dTDP => ADP + dTTP in the system. dTDP kinase (EC 2.7.4.6), encoded by g1134 or g2611.

Genes: g0316, g1134, g2611, g2066, g0598